fatty acid salvage in an organism or community that the file does not name
Subsystem of SRR22360822_bin.23 (ParkinsonLab/Chicken_microbiome), a genome-scale metabolic model of an organism or community that the file does not name. It holds 33 reactions and 1 gene.

- ATP + CoA + Butyrate → PPi + H+ + AMP + Butyryl-CoA in the cytosol. Butanoate:CoA ligase (AMP-forming) (EC 6.2.1.2, 6.2.1.3), encoded by k141_78836_3923_5569.
- ATP + CoA + Palmitate → PPi + H+ + AMP + Palmitoyl-CoA in the cytosol. Palmitate:CoA ligase (AMP-forming) (EC 6.2.1.2, 6.2.1.3), encoded by k141_78836_3923_5569.
- ATP + CoA + fa1 → PPi + AMP + fa1coa in the cytosol. FACOAL140(ISO) (EC 6.2.1.2, 6.2.1.3), encoded by k141_78836_3923_5569.
- ATP + CoA + fa4 → PPi + AMP + fa4coa in the cytosol. FACOAL150(anteiso) (EC 6.2.1.2, 6.2.1.3), encoded by k141_78836_3923_5569.
- ATP + CoA + fa3 → PPi + AMP + fa3coa in the cytosol. FACOAL150(ISO) (EC 6.2.1.2, 6.2.1.3), encoded by k141_78836_3923_5569.
- ATP + CoA + fa6 → PPi + AMP + fa6coa in the cytosol. FACOAL160(ISO) (EC 6.2.1.2, 6.2.1.3), encoded by k141_78836_3923_5569.
- ATP + CoA + fa12 → PPi + AMP + fa12coa in the cytosol. FACOAL170(anteiso) (EC 6.2.1.2, 6.2.1.3), encoded by k141_78836_3923_5569.
- ATP + CoA + fa11 → PPi + AMP + fa11coa in the cytosol. FACOAL170(ISO) (EC 6.2.1.2, 6.2.1.3), encoded by k141_78836_3923_5569.
- ATP + CoA + Myristic acid → PPi + H+ + AMP + Myristoyl-CoA in the cytosol. acyl-coenzyme A ligase (EC 6.2.1.2, 6.2.1.3), encoded by k141_78836_3923_5569.
- ATP [cytosol] + CoA [cytosol] + H+ [extracellular space] + Decanoate [extracellular space] → PPi [cytosol] + 2 H+ [cytosol] + AMP [cytosol] + Decanoyl-CoA [cytosol]. fatty-acid-CoA ligase (decanoate transport via vectoral Co-A coupling) (EC 6.2.1.2, 6.2.1.3), encoded by k141_78836_3923_5569.
- ATP [cytosol] + CoA [cytosol] + H+ [extracellular space] + ddca [extracellular space] → PPi [cytosol] + 2 H+ [cytosol] + AMP [cytosol] + Lauroyl-CoA [cytosol]. fatty-acid-CoA ligase (dodecanoate transport via vectoral Co-A coupling) (EC 6.2.1.2, 6.2.1.3), encoded by k141_78836_3923_5569.
- ATP [cytosol] + CoA [cytosol] + H+ [extracellular space] + Myristic acid [extracellular space] → PPi [cytosol] + 2 H+ [cytosol] + AMP [cytosol] + Myristoyl-CoA [cytosol]. fatty-acid-CoA ligase (tetradecanoate transport via vectoral Co-A coupling) (EC 6.2.1.2, 6.2.1.3), encoded by k141_78836_3923_5569.
- ATP [cytosol] + CoA [cytosol] + H+ [extracellular space] + tetradecenoate [extracellular space] → PPi [cytosol] + H+ [cytosol] + AMP [cytosol] + Tetradecenoyl-CoA [cytosol]. fatty-acid-CoA ligase (tetradecenoate transport via vectoral Co-A coupling) (EC 6.2.1.2, 6.2.1.3), encoded by k141_78836_3923_5569.
- ATP [cytosol] + CoA [cytosol] + H+ [extracellular space] + Palmitate [extracellular space] → PPi [cytosol] + 2 H+ [cytosol] + AMP [cytosol] + Palmitoyl-CoA [cytosol]. fatty-acid-CoA ligase (hexadecanoate transport via vectoral Co-A coupling) (EC 6.2.1.2, 6.2.1.3), encoded by k141_78836_3923_5569.
- ATP [cytosol] + CoA [cytosol] + H+ [extracellular space] + hexadecenoate [extracellular space] → PPi [cytosol] + H+ [cytosol] + AMP [cytosol] + Hexadecenoyl-CoA [cytosol]. fatty-acid-CoA ligase (hexadecenoate transport via vectoral Co-A coupling) (EC 6.2.1.2, 6.2.1.3), encoded by k141_78836_3923_5569.
- ATP [cytosol] + CoA [cytosol] + H+ [extracellular space] + ocdca [extracellular space] → PPi [cytosol] + 2 H+ [cytosol] + AMP [cytosol] + strcoa [cytosol]. fatty-acid-CoA ligase (octadecanoate transport via vectoral Co-A coupling) (EC 6.2.1.2, 6.2.1.3), encoded by k141_78836_3923_5569.
- ATP [cytosol] + CoA [cytosol] + H+ [extracellular space] + octadecenoate [extracellular space] → PPi [cytosol] + H+ [cytosol] + AMP [cytosol] + Octadecenoyl-CoA [cytosol]. fatty-acid-CoA ligase (octadecenoate transport via vectoral Co-A coupling) (EC 6.2.1.2, 6.2.1.3), encoded by k141_78836_3923_5569.
- ATP [cytosol] + CoA [cytosol] + H+ [extracellular space] + Hexanoate [extracellular space] → PPi [cytosol] + 2 H+ [cytosol] + AMP [cytosol] + Hexanoyl-CoA [cytosol]. fatty-acid-CoA ligase (hexanoate transport via vectoral Co-A coupling) (EC 6.2.1.2, 6.2.1.3), encoded by k141_78836_3923_5569.
- ATP [cytosol] + CoA [cytosol] + H+ [extracellular space] + octanoate [extracellular space] → PPi [cytosol] + 2 H+ [cytosol] + AMP [cytosol] + Octanoyl-CoA [cytosol]. fatty-acid-CoA ligase (octanoate transport via vectoral Co-A coupling) (EC 6.2.1.2, 6.2.1.3), encoded by k141_78836_3923_5569.
- ATP + CoA + octanoate → PPi + H+ + AMP + Octanoyl-CoA in the cytosol. octanoyl-CoA ligase (EC 6.2.1.2, 6.2.1.3), encoded by k141_78836_3923_5569.
- ATP + CoA + octadecynoate → PPi + AMP + Octadecynoyl-CoA in the cytosol. fatty-acid--CoA ligase (octadecynoate) (EC 6.2.1.2, 6.2.1.3), encoded by k141_78836_3923_5569.
- ATP + CoA + ocdca → PPi + H+ + AMP + strcoa in the cytosol. acyl-coenzyme A ligase (EC 6.2.1.2, 6.2.1.3), encoded by k141_78836_3923_5569.
- ATP + CoA + ddca → PPi + H+ + AMP + Lauroyl-CoA in the cytosol. acyl-coenzyme A ligase (EC 6.2.1.2, 6.2.1.3), encoded by k141_78836_3923_5569.
- ATP + CoA + Decanoate → PPi + H+ + AMP + Decanoyl-CoA in the cytosol. fatty-acid--CoA ligase (decanoate), peroxisomal (EC 6.2.1.2, 6.2.1.3), encoded by k141_78836_3923_5569.
- ATP + CoA + Fatty acid (Iso-C16:1) ⇌ PPi + H+ + AMP + Iso-C16:1 CoA in the cytosol. fatty-acid--CoA ligase (Iso-C16:1) (EC 6.2.1.2, 6.2.1.3), encoded by k141_78836_3923_5569.
- ATP + CoA + Fatty acid (Anteiso-C17:1) ⇌ PPi + H+ + AMP + Anteiso-C17:1 CoA in the cytosol. fatty-acid--CoA ligase (anteiso-C17:1) (EC 6.2.1.2, 6.2.1.3), encoded by k141_78836_3923_5569.
- ATP + CoA + Fatty acid (Iso-C17:1) ⇌ PPi + H+ + AMP + Iso-C17:1 CoA in the cytosol. fatty-acid--CoA ligase (Iso-C17:1) (EC 6.2.1.2, 6.2.1.3), encoded by k141_78836_3923_5569.
- ATP + CoA + fa1 → PPi + AMP + Iso-C14:0 CoA in the cytosol. fatty-acid--CoA ligase (Iso-C14:0) (EC 6.2.1.2, 6.2.1.3), encoded by k141_78836_3923_5569.
- ATP + CoA + fa4 → PPi + AMP + Anteiso-C15:0 CoA in the cytosol. fatty-acid--CoA ligase (anteiso-C15:0) (EC 6.2.1.2, 6.2.1.3), encoded by k141_78836_3923_5569.
- ATP + CoA + fa3 → PPi + AMP + Iso-C15:0 CoA in the cytosol. fatty-acid--CoA ligase (Iso-C15:0) (EC 6.2.1.2, 6.2.1.3), encoded by k141_78836_3923_5569.
- ATP + CoA + fa6 → PPi + AMP + Iso-C16:0 CoA in the cytosol. fatty-acid--CoA ligase (Iso-C16:0) (EC 6.2.1.2, 6.2.1.3), encoded by k141_78836_3923_5569.
- ATP + CoA + fa11 → PPi + AMP + Iso-C17:0 CoA in the cytosol. fatty-acid--CoA ligase (Iso-C17:0) (EC 6.2.1.2, 6.2.1.3), encoded by k141_78836_3923_5569.
- ATP + CoA + Oleate → PPi + H+ + AMP + cis-octadec-9-enoyl-coa in the cytosol. acyl coa transferase (c18:1(c9)) (EC 6.2.1.2, 6.2.1.3), encoded by k141_78836_3923_5569.